Cell wall biosynthesis in Cutibacterium acnes HL063PA2
Subsystem of AGORA2 Cutibacterium acnes HL063PA2, a genome-scale metabolic model of Cutibacterium acnes HL063PA2, version 2.01. It holds 52 reactions and 27 genes.

1. dTDP-4-amino-4,6-dideoxy-D-glucose ammonia-lyase(dTDP-3-oxo-4,6-dideoxy-D-glucose-forming)
   dTDP-4-amino-4,6-dideoxy-D-galactose <=> dTDP-3-oxo-4,6-dideoxy-D-glucose + Ammonium  (cytosol)
   Genes: HMPREF9612_RS08060 or HMPREF9612_RS12985

2. R07384
   CMP + 2 H+ + Plasmenylethanolamine <=> 1-Alkenyl-2-acylglycerol + CDP-ethanolamine(1-)  (cytosol)
   Genes: HMPREF9612_RS03035 or WP_002520392.1
   MetaNetX MNXR17268

3. CDP-glycerol polyglycerophosphate glycerophosphotransferase
   N-Acetyl-beta-D-mannosaminyl-1,4-N-acetyl-D- glucosaminyldiphosphoundecaprenol + 45 CDPglycerol <=> 45 CMP + 45 H+ + Prenol-45n teichoic acid  (cytosol)
   MetaNetX MNXR28650

4. D-alanine-polyphosphoribitol ligase
   45 D-alanine + 45 ATP + Prenol-45n teichoic acid => 45 AMP + 45 H2O + 45 Diphosphate + Prenol-45n teichoic acid-alanine substituted  (cytosol)
   MetaNetX MNXR28649

5. Teichoic acid D-alanine substituted export
   Peptidoglycan polymer (n-1 subunits) + Prenol-45n teichoic acid-alanine substituted <=> glycerol teichoic acid (n=45), linked, D-ala substituted + Undecaprenyl phosphate  (cytosol)
   MetaNetX MNXR28654

6. UDP-N-acetylglucosamine:undecaprenylphosphate N-acetylglucosamine -1-phosphate transferase, EC 2.7.8.33
   UDP-N-acetyl-alpha-D-glucosamine(2-) + Undecaprenyl phosphate => UMP + Undecaprenyl diphospho N-acetyl-glucosamine  (cytosol)
   Genes: HMPREF9612_RS00735
   MetaNetX MNXR81467

7. Minor teichoic acid synthesis (n=30)
   H2O + 30 UDP-N-acetyl-D-galactosamine(2-) + 30 UDPglucose <=> minor teichoic acid (acetylgalactosamine glucose phosphate, n=30) + 30 UDP + 30 UMP  (cytosol)
   MetaNetX MNXR84311

8. phospho-N-acetylmuramoyl-pentapeptide-transferase (gamma-glutamate), EC 2.7.8.13
   UDP-N-acetylmuramoyl-L-alanyl-gamma-D-glutamyl-L-lysyl-D-alanyl-D-alanine + Undecaprenyl phosphate => Undecaprenyl-diphospho-N-acetylmuramoyl-L-alanyl-gamma-D-glutamyl-L-lysyl-D-alanyl-D-alanine + UMP  (cytosol)
   Genes: HMPREF9612_RS03035 or WP_002520392.1
   MetaNetX MNXR55822

9. UDP-N-acetylglucosamine-N-acetylmuramyl-(pentapeptide)pyrophosphoryl-undecaprenol N-acetylglucosamine transferase, EC 2.4.1.227
   Undecaprenyl-diphospho-N-acetylmuramoyl-L-alanyl-gamma-D-glutamyl-L-lysyl-D-alanyl-D-alanine + UDP-N-acetyl-alpha-D-glucosamine(2-) => H+ + Undecaprenyl-diphospho-N-acetylmuramoyl-(N-acetylglucosamine)-L-alanyl-gamma-D-glutamyl-L-lysyl-D-alanyl-D-alanine + UDP  (cytosol)
   Genes: (WP_002515244.1 or HMPREF9612_RS03020) or WP_002530453.1
   MetaNetX MNXR55984

10. glutamine synthetase (uaaGgla), EC 6.3.1.2
   ATP + Ammonium + Undecaprenyl-diphospho-N-acetylmuramoyl-(N-acetylglucosamine)-L-alanyl-gamma-D-glutamyl-L-lysyl-D-alanyl-D-alanine => ADP + H+ + phosphate + Undecaprenyl-diphospho-N-acetylmuramoyl-(N-acetylglucosamine)-L-alanyl-D-isoglutaminyl-L-lysyl-D-alanyl-D-alanine  (cytosol)
   Genes: HMPREF9612_RS03480 or HMPREF9612_RS03445
   MetaNetX MNXR83020

11. phospho-N-acetylmuramoyl-pentapeptide-transferase (meso-2,6-diaminopimelate), EC 2.7.8.13
   Undecaprenyl phosphate + UDP-N-acetylmuramoyl-L-alanyl-D-glutamyl-meso-2,6-diaminopimeloyl-D-alanyl-D-alanine => Undecaprenyl-diphospho-N-acetylmuramoyl-L-alanyl-D-glutamyl-meso-2,6-diaminopimeloyl-D-alanyl-D-alanine + UMP  (cytosol)
   Genes: WP_002520392.1 or HMPREF9612_RS03035
   MetaNetX MNXR4101

12. UDP-N-acetylglucosamine-N-acetylmuramyl-(pentapeptide)pyrophosphoryl-undecaprenol N-acetylglucosamine transferase, EC 2.4.1.227
   UDP-N-acetyl-alpha-D-glucosamine(2-) + Undecaprenyl-diphospho-N-acetylmuramoyl-L-alanyl-D-glutamyl-meso-2,6-diaminopimeloyl-D-alanyl-D-alanine => H+ + Undecaprenyl-diphospho-N-acetylmuramoyl-(N-acetylglucosamine)-L-ala-D-glu-meso-2,6-diaminopimeloyl-D-ala-D-ala + UDP  (cytosol)
   Genes: (WP_002515244.1 or HMPREF9612_RS03020) or WP_002530453.1
   MetaNetX MNXR55985

13. glutamine synthetase (uaagmda), EC 6.3.1.2
   ATP + Ammonium + Undecaprenyl-diphospho-N-acetylmuramoyl-(N-acetylglucosamine)-L-ala-D-glu-meso-2,6-diaminopimeloyl-D-ala-D-ala => ADP + H+ + phosphate + Undecaprenyl-diphospho-N-acetylmuramoyl-(N-acetylglucosamine)-L-alanyl-D-glutaminyl-meso-2,6-diaminopimeloyl-D-alanyl-D-alanine  (cytosol)
   Genes: HMPREF9612_RS03445 or HMPREF9612_RS03480
   MetaNetX MNXR83021

14. Peptidoglycan subunit synthesis
   Peptidoglycan polymer (n-1 subunits) + H+ + Undecaprenyl-diphospho-N-acetylmuramoyl-(N-acetylglucosamine)-L-ala-D-glu-meso-2,6-diaminopimeloyl-D-ala-D-ala => Peptidoglycan polymer (n subunits) + CO2 + Undecaprenyl diphosphate  (cytosol)
   Genes: HMPREF9612_RS10305 or HMPREF9612_RS07120
   MetaNetX MNXR67415

15. undecaprenyl-diphosphatase, EC 3.6.1.27
   H2O + Undecaprenyl diphosphate => H+ + phosphate + Undecaprenyl phosphate  (cytosol)
   Genes: HMPREF9612_RS08480
   MetaNetX MNXR55989

16. Teichoic acid glucose substituted export
   Peptidoglycan polymer (n-1 subunits) + Prenol-45n teichoic acid-glucose substituted <=> glycerol teichoic acid (n=45), linked, glucose substituted + Undecaprenyl phosphate  (cytosol)
   MetaNetX MNXR28653

17. Teichoic acid unsubstituted export
   Peptidoglycan polymer (n-1 subunits) + Prenol-45n teichoic acid <=> glycerol teichoic acid (n=45), linked, unsubstituted + Undecaprenyl phosphate  (cytosol)
   MetaNetX MNXR28652

18. Polyglycerol-phosphate alpha-glucosyltransferase
   Prenol-45n teichoic acid + 45 UDPglucose <=> 45 H+ + Prenol-45n teichoic acid-glucose substituted + 45 UDP  (cytosol)
   MetaNetX MNXR80491

19. Ethanolamine ammonia-lyase, EC 4.3.1.7
   Ethanolamine => Acetaldehyde + Ammonium  (cytosol)
   Genes: HMPREF9612_RS10470 or WP_002524426.1
   Rhea 15316; KEGG R00749; MetaNetX MNXR97968

20. glucosamine-1-phosphate N-acetyltransferase, EC 2.3.1.157
   Acetyl-CoA + D-Glucosamine 1-phosphate => N-Acetyl-D-glucosamine 1-phosphate + CoA + H+  (cytosol)
   Genes: 765114.3.1287_5_4.peg or 765114.3.1930_5_4.peg
   MetaNetX MNXR2417

21. glutamine synthetase (uaaAgld), EC 6.3.1.2
   ATP + Ammonium + Undecaprenyl-diphospho-N-acetylmuramoyl-(N-acetylglucosamine)-L-alanyl-D-glutamyl-L-lysyl-D-alanyl-D-alanine => ADP + H+ + phosphate + Undecaprenyl-diphospho-N-acetylmuramoyl-(N-acetylglucosamine)-L-alanyl-D-glutaminyl-L-lysyl-D-alanyl-D-alanine  (cytosol)
   Genes: HMPREF9612_RS03445 or HMPREF9612_RS03480
   MetaNetX MNXR83019

22. isoheptadecanoyl-UDP-glucosyltransferase (monoglucosyl)
   1,2-Diisoheptadecanoyl-sn-glycerol + UDPglucose <=> H+ + Monoglucosyl-1,2 diisoheptadecanoylglycerol + UDP  (cytosol)
   MetaNetX MNXR80528

23. isoheptadecanoyl-UDP-glucosyltransferase (diglucosyl)
   Monoglucosyl-1,2 diisoheptadecanoylglycerol + UDPglucose <=> Diglucosyl-1,2 diisoheptadecanoylglycerol + H+ + UDP  (cytosol)
   MetaNetX MNXR80519

24. isoheptadecanoyl-lipoteichoic acid synthesis (n=24), linked, unsubstituted, EC 2.7.8.12
   24 CDPglycerol + Diglucosyl-1,2 diisoheptadecanoylglycerol <=> 24 CMP + 24 H+ + Isoheptadecanoyllipoteichoic acid (n=24), linked, unsubstituted  (cytosol)
   MetaNetX MNXR28749

25. Isoheptadecanoyl-lipoteichoic acid synthesis n=24 linked glucose substituted
   Isoheptadecanoyllipoteichoic acid (n=24), linked, unsubstituted + 24 UDPglucose <=> 24 H+ + Isoheptadecanoyllipoteichoic acid (n=24), linked, glucose substituted + 24 UDP  (cytosol)
   MetaNetX MNXR80537

26. Isoheptadecanoyl-lipoteichoic acid synthesis n=24 unlinked D-alanine substituted
   24 D-alanine + 24 ATP + Isoheptadecanoyllipoteichoic acid (n=24), linked, unsubstituted => 24 AMP + 24 H2O + Isoheptadecanoyllipoteichoic acid (n=24), linked, D-alanine substituted + 24 Diphosphate  (cytosol)
   MetaNetX MNXR28776

27. isoheptadecanoyl-lipoteichoic acid synthesis (n=24), linked, N-acetylglucosamine substituted, EC 2.7.8.-
   Isoheptadecanoyllipoteichoic acid (n=24), linked, unsubstituted + 24 UDP-N-acetyl-alpha-D-glucosamine(2-) <=> 24 H+ + Isoheptadecanoyllipoteichoic acid (n=24), linked, N-acetyl-D-glucosamine + 24 UDP  (cytosol)
   Genes: HMPREF9612_RS00735
   MetaNetX MNXR67457

28. phosphoglucosamine mutase, EC 5.4.2.10
   D-Glucosamine 1-phosphate <=> D-Glucosamine 6-phosphate  (cytosol)
   Genes: 765114.3.1413_3.peg
   MetaNetX MNXR4183

29. Stearoyl-UDP-glucosyltransferase monoglucosyl
   1,2-Diacyl-sn-glycerol (dioctadecanoyl, n-C18:0) + UDPglucose => H+ + Monoglucosyl-1,2 distearoylglycerol + UDP  (cytosol)
   MetaNetX MNXR94335

30. Stearoyl-UDP-glucosyltransferase diglucosyl
   Monoglucosyl-1,2 distearoylglycerol + UDPglucose => Diglucosyl-1,2 distearoylglycerol + H+ + UDP  (cytosol)
   MetaNetX MNXR80518

31. stearoyl-lipoteichoic acid synthesis (n=24), linked, unsubstituted, EC 2.7.8.12
   24 CDPglycerol + Diglucosyl-1,2 distearoylglycerol <=> 24 CMP + 24 H+ + Stearoyllipoteichoic acid (n=24), linked, unsubstituted  (cytosol)
   MetaNetX MNXR28748

32. Stearoyl-lipoteichoic acsd synthesis n=24 linked glucose substituted
   Stearoyllipoteichoic acid (n=24), linked, unsubstituted + 24 UDPglucose <=> 24 H+ + Stearoyllipoteichoic acid (n=24), linked, glucose substituted + 24 UDP  (cytosol)
   MetaNetX MNXR80536

33. Stearoyl-lipoteichoic acid synthesis n=24 unlinked D-alanine substituted
   24 D-alanine + 24 ATP + Stearoyllipoteichoic acid (n=24), linked, unsubstituted => 24 AMP + 24 H2O + 24 Diphosphate + Stearoyllipoteichoic acid (n=24), linked, D-alanine substituted  (cytosol)
   MetaNetX MNXR28775

34. stearoyl-lipoteichoic acid synthesis (n=24), linked, N-acetylglucosamine substituted, EC 2.7.8.-
   Stearoyllipoteichoic acid (n=24), linked, unsubstituted + 24 UDP-N-acetyl-alpha-D-glucosamine(2-) <=> 24 H+ + Stearoyllipoteichoic acid (n=24), linked, N-acetyl-D-glucosamine + 24 UDP  (cytosol)
   Genes: HMPREF9612_RS00735
   MetaNetX MNXR67456

35. anteisoheptadecanoyl-lipoteichoic acid synthesis (n=24), linked, unsubstituted, EC 2.7.8.12
   24 CDPglycerol + Diglucosyl-1,2 dianteisoheptadecanoylglycerol <=> Anteisoheptadecanoyllipoteichoic acid (n=24), linked, unsubstituted + 24 CMP + 24 H+  (cytosol)
   MetaNetX MNXR28750

36. Anteisoheptadecanoyl-lipoteichoic acid synthesis n=24 linked glucose substituted
   Anteisoheptadecanoyllipoteichoic acid (n=24), linked, unsubstituted + 24 UDPglucose <=> Anteisoheptadecanoyllipoteichoic acid (n=24), linked, glucose substituted + 24 H+ + 24 UDP  (cytosol)
   MetaNetX MNXR80538

37. Anteisoheptadecanoyl-lipoteichoic acid synthesis n=24 unlinked D-alanine substituted
   Anteisoheptadecanoyllipoteichoic acid (n=24), linked, unsubstituted + 24 D-alanine + 24 ATP => Anteisoheptadecanoyllipoteichoic acid (n=24), linked, D-alanine substituted + 24 AMP + 24 H2O + 24 Diphosphate  (cytosol)
   MetaNetX MNXR28777

38. anteisoheptadecanoyl-lipoteichoic acid synthesis (n=24), linked, N-acetylglucosamine substituted, EC 2.7.8.-
   Anteisoheptadecanoyllipoteichoic acid (n=24), linked, unsubstituted + 24 UDP-N-acetyl-alpha-D-glucosamine(2-) <=> Anteisoheptadecanoyllipoteichoic acid (n=24), linked, N-acetyl-D-glucosamine + 24 H+ + 24 UDP  (cytosol)
   Genes: HMPREF9612_RS00735
   MetaNetX MNXR67458

39. myristoyl-lipoteichoic acid synthesis (n=24), linked, N-acetylglucosamine substituted, EC 2.7.8.-
   Myristoyllipoteichoic acid (n=24), linked, unsubstituted + 24 UDP-N-acetyl-alpha-D-glucosamine(2-) <=> 24 H+ + Myristoyllipoteichoic acid (n=24), linked, N-acetyl-D-glucosamine + 24 UDP  (cytosol)
   Genes: HMPREF9612_RS00735
   MetaNetX MNXR67455

40. palmitoyl-lipoteichoic acid synthesis (n=24), linked, N-acetylglucosamine substituted, EC 2.7.8.-
   Palmitoyllipoteichoic acid (n=24), linked, unsubstituted + 24 UDP-N-acetyl-alpha-D-glucosamine(2-) <=> 24 H+ + Palmitoyllipoteichoic acid (n=24), linked, N-acetyl-D-glucosamine + 24 UDP  (cytosol)
   Genes: HMPREF9612_RS00735
   MetaNetX MNXR67454

41. anteisopentadecanoyl-lipoteichoic acid synthesis (n=24), linked, N-acetylglucosamine substituted, EC 2.7.8.-
   Anteisopentadecanoyllipoteichoic acid (n=24), linked, unsubstituted + 24 UDP-N-acetyl-alpha-D-glucosamine(2-) <=> Anteisopentadecanoyllipoteichoic acid (n=24), linked, N-acetyl-D-glucosamine + 24 H+ + 24 UDP  (cytosol)
   Genes: HMPREF9612_RS00735
   MetaNetX MNXR67461

42. isotetradecanoyl-lipoteichoic acid synthesis (n=24), linked, N-acetylglucosamine substituted, EC 2.7.8.-
   Isotetradecanoyllipoteichoic acid (n=24), linked, unsubstituted + 24 UDP-N-acetyl-alpha-D-glucosamine(2-) <=> 24 H+ + Isotetradecanoyllipoteichoic acid (n=24), linked, N-acetyl-D-glucosamine + 24 UDP  (cytosol)
   Genes: HMPREF9612_RS00735
   MetaNetX MNXR67459

43. isopentadecanoyl-lipoteichoic acid synthesis (n=24), linked, N-acetylglucosamine substituted, EC 2.7.8.-
   Isopentadecanoyllipoteichoic acid (n=24), linked, unsubstituted + 24 UDP-N-acetyl-alpha-D-glucosamine(2-) <=> 24 H+ + Isopentadecanoyllipoteichoic acid (n=24), linked, N-acetyl-D-glucosamine + 24 UDP  (cytosol)
   Genes: HMPREF9612_RS00735
   MetaNetX MNXR67460

44. isohexadecanoyl-lipoteichoic acid synthesis (n=24), linked, N-acetylglucosamine substituted, EC 2.7.8.-
   Isohexadecanoyllipoteichoic acid (n=24), linked, unsubstituted + 24 UDP-N-acetyl-alpha-D-glucosamine(2-) <=> 24 H+ + Isohexadecanoyllipoteichoic acid (n=24), linked, N-acetyl-D-glucosamine + 24 UDP  (cytosol)
   Genes: HMPREF9612_RS00735
   MetaNetX MNXR67462

45. UDP-N-acetylenolpyruvoylglucosamine reductase, EC 1.1.1.158
   H+ + NADPH + UDP-N-acetyl-3-O-(1-carboxyvinyl)-D-glucosamine => NADP+ + UDP-N-acetylmuramate  (cytosol)
   Genes: WP_002516000.1 or HMPREF9612_RS05060
   MetaNetX MNXR55988

46. UDP-N-acetylmuramoyl-L-alanine synthetase, EC 6.3.2.8
   L-alanine + ATP + UDP-N-acetylmuramate => ADP + H+ + phosphate + UDP-N-acetylmuramoyl-L-alanine  (cytosol)
   Genes: HMPREF9612_RS03015 or WP_002515672.1
   MetaNetX MNXR55986

47. UDP-N-acetylmuramoyl-L-alanyl-D-glutamate synthetase, EC 6.3.2.9
   ATP + D-Glutamate + UDP-N-acetylmuramoyl-L-alanine => ADP + H+ + phosphate + UDP-N-acetylmuramoyl-L-alanyl-D-glutamate  (cytosol)
   Genes: HMPREF9612_RS03030
   MetaNetX MNXR5205

48. UDP-N-acetylmuramoyl-L-alanyl-D-glutamate:L-lysine ligase
   ATP + L-lysine + UDP-N-acetylmuramoyl-L-alanyl-D-glutamate <=> ADP + H+ + phosphate + UDP-N-acetylmuramoyl-L-alanyl-alpha-D-glutamyl-L-lysine  (cytosol)
   Genes: HMPREF9612_RS05430 or WP_002517401.1

49. UDP-N-acetylmuramoyl-L-alanyl-D-glutamyl-meso-2,6-diaminopimelate synthetase, EC 6.3.2.13
   meso-2,6-Diaminoheptanedioate + ATP + UDP-N-acetylmuramoyl-L-alanyl-D-glutamate => ADP + H+ + phosphate + UDP-N-acetylmuramoyl-L-alanyl-D-gamma-glutamyl-meso-2,6-diaminopimelate  (cytosol)
   Genes: HMPREF9612_RS03045
   MetaNetX MNXR5186

50. UDP-N-acetylmuramoyl-L-alanyl-D-glutamyl-meso-2,6-diaminopimeloyl-D-alanyl-D-alanine synthetase, EC 6.3.2.15
   D-Alanyl-D-alanine + ATP + UDP-N-acetylmuramoyl-L-alanyl-D-gamma-glutamyl-meso-2,6-diaminopimelate => ADP + H+ + phosphate + UDP-N-acetylmuramoyl-L-alanyl-D-glutamyl-meso-2,6-diaminopimeloyl-D-alanyl-D-alanine  (cytosol)
   MetaNetX MNXR5251

51. Undecaprenyl diphosphate synthase, EC 2.5.1.31
   Farnesyl diphosphate + 8 Isopentenyl diphosphate => 8 Diphosphate + Undecaprenyl diphosphate  (cytosol)
   MetaNetX MNXR55990

52. URFGTT, EC 2.1.1.-
   2-Octaprenyl-6-methoxy-1,4-benzoquinone + S-Adenosyl-L-methionine => 2-Octaprenyl-3-methyl-6-methoxy-1,4-benzoquinone + S-Adenosyl-L-homocysteine + H+  (cytosol)
   Genes: 765114.3.452_13.peg
   MetaNetX MNXR56039

Genes: HMPREF9612_RS00735, HMPREF9612_RS08060, HMPREF9612_RS12985, HMPREF9612_RS05430, WP_002517401.1, HMPREF9612_RS03035, WP_002520392.1, HMPREF9612_RS10470, WP_002524426.1, 765114.3.1287_5_4.peg, 765114.3.1930_5_4.peg, HMPREF9612_RS03445, HMPREF9612_RS03480, HMPREF9612_RS10305, HMPREF9612_RS07120, 765114.3.1413_3.peg, HMPREF9612_RS03045, WP_002515244.1, HMPREF9612_RS03020, WP_002530453.1, HMPREF9612_RS03030, HMPREF9612_RS03015, WP_002515672.1, WP_002516000.1, HMPREF9612_RS05060, HMPREF9612_RS08480, 765114.3.452_13.peg